One subsystem of reduced_model_S28 (LewisLabUCSD/iCHO3K), a genome-scale metabolic model of an organism or community that the file does not name: 327 reactions and 80 genes (part 2 of 2).

- succinate [cytosol] + isocitrate [mitochondrion] <=> succinate [mitochondrion] + isocitrate [cytosol]. Mitochondrial Carrier (MC) TCDB:2.A.29.7.2, encoded by Slc25a1.
- isocitrate [mitochondrion] + oxalate [cytosol] <=> isocitrate [cytosol] + oxalate [mitochondrion]. Mitochondrial Carrier (MC) TCDB:2.A.29.7.2, encoded by Slc25a1.
- H+ [cytosol] + 2-oxoglutarate [mitochondrion] + isocitrate [cytosol] => H+ [mitochondrion] + 2-oxoglutarate [cytosol] + isocitrate [mitochondrion]. Mitochondrial Carrier (MC) TCDB:2.A.29.7.2, encoded by Slc25a1.
- 2-oxoglutarate [cytosol] + phosphate [mitochondrion] <=> 2-oxoglutarate [mitochondrion] + phosphate [cytosol]. Mitochondrial Carrier (MC) TCDB:2.A.29.2.7, encoded by Slc25a10.
- H+ [cytosol] + 2-oxoglutarate [mitochondrion] + citrate [cytosol] => H+ [mitochondrion] + 2-oxoglutarate [cytosol] + citrate [mitochondrion]. Mitochondrial Carrier (MC) TCDB:2.A.29.7.2, encoded by Slc25a1.
- 2-oxoglutarate [mitochondrion] + reduced glutathione [cytosol] <=> 2-oxoglutarate [cytosol] + reduced glutathione [mitochondrion]. Mitochondrial Carrier (MC) TCDB:2.A.29.2.1, encoded by Slc25a11.
- reduced glutathione [cytosol] + phosphate [mitochondrion] <=> phosphate [cytosol] + reduced glutathione [mitochondrion]. Mitochondrial Carrier (MC) TCDB:2.A.29.2.7, encoded by Slc25a10.
- isocitrate [mitochondrion] + phosphoenolpyruvate [cytosol] <=> isocitrate [cytosol] + phosphoenolpyruvate [mitochondrion]. Mitochondrial Carrier (MC) TCDB:2.A.29.7.2, encoded by Slc25a1.
- H+ [cytosol] + succinate [mitochondrion] + isocitrate [cytosol] => H+ [mitochondrion] + succinate [cytosol] + isocitrate [mitochondrion]. Mitochondrial Carrier (MC) TCDB:2.A.29.7.2, encoded by Slc25a1.
- succinate [cytosol] + sulfite [mitochondrion] <=> succinate [mitochondrion] + sulfite [cytosol]. Mitochondrial Carrier (MC) TCDB:2.A.29.2.2, encoded by Slc25a10.
- sulfite [mitochondrion] + malonate; propanedioate [cytosol] <=> sulfite [cytosol] + malonate; propanedioate [mitochondrion]. Sulfite/malonoate carrier, mitochondrial, encoded by Slc25a10.
- phosphate [mitochondrion] + malonate; propanedioate [cytosol] <=> phosphate [cytosol] + malonate; propanedioate [mitochondrion]. Pi/malonoate carrier, mitochondrial, encoded by Slc25a10.
- sulfate [mitochondrion] + malonate; propanedioate [cytosol] <=> sulfate [cytosol] + malonate; propanedioate [mitochondrion]. Sulfate/malonoate carrier, mitochondrial, encoded by Slc25a10.
- H+ [cytosol] + succinate [mitochondrion] + citrate [cytosol] => H+ [mitochondrion] + succinate [cytosol] + citrate [mitochondrion]. Mitochondrial Carrier (MC) TCDB:2.A.29.7.2, encoded by Slc25a1.
- H+ [cytosol] + isocitrate [cytosol] + (s)-malate(2-) [mitochondrion] => H+ [mitochondrion] + isocitrate [mitochondrion] + (s)-malate(2-) [cytosol]. Mitochondrial Carrier (MC) TCDB:2.A.29.7.2, encoded by Slc25a1.
- H+ [cytosol] + isocitrate [cytosol] + oxalate [mitochondrion] => H+ [mitochondrion] + isocitrate [mitochondrion] + oxalate [cytosol]. Mitochondrial Carrier (MC) TCDB:2.A.29.7.2, encoded by Slc25a1.
- phosphate [mitochondrion] + oxalate [cytosol] <=> phosphate [cytosol] + oxalate [mitochondrion]. Mitochondrial Carrier (MC) TCDB:2.A.29.2.7, encoded by Slc25a10.
- H+ [cytosol] + citrate [cytosol] + oxalate [mitochondrion] => H+ [mitochondrion] + citrate [mitochondrion] + oxalate [cytosol]. Mitochondrial Carrier (MC) TCDB:2.A.29.7.2, encoded by Slc25a1.
- H+ [cytosol] + oxalate [mitochondrion] + cis-aconitate(3-); (1z)-prop-1-ene-1,2,3-tricarboxylat [cytosol] => H+ [mitochondrion] + oxalate [cytosol] + cis-aconitate(3-); (1z)-prop-1-ene-1,2,3-tricarboxylat [mitochondrion]. Mitochondrial Carrier (MC) TCDB:2.A.29.7.2, encoded by Slc25a1.
- H+ [cytosol] + (s)-malate(2-) [mitochondrion] + cis-aconitate(3-); (1z)-prop-1-ene-1,2,3-tricarboxylat [cytosol] => H+ [mitochondrion] + (s)-malate(2-) [cytosol] + cis-aconitate(3-); (1z)-prop-1-ene-1,2,3-tricarboxylat [mitochondrion]. Mitochondrial Carrier (MC) TCDB:2.A.29.7.2, encoded by Slc25a1.
- l-glutamine [cytosol] => l-glutamine [mitochondrion]. L-glutamine transport via electroneutral transporter, no gene assigned.
- H+ [cytosol] + l-glutamate(1-) [cytosol] <=> H+ [mitochondrion] + l-glutamate(1-) [mitochondrion]. L-glutamate reversible transport via proton symport, mitochondrial, encoded by Slc25a18 or Slc25a22.
- H+ [cytosol] + l-aspartate(1-) [mitochondrion] + l-glutamate(1-) [cytosol] <=> l-aspartate(1-) [cytosol] + H+ [mitochondrion] + l-glutamate(1-) [mitochondrion]. aspartate-glutamate mitochondrial shuttle, encoded by Slc25a12 or Slc25a13.
- l-aspartate(1-) [cytosol] + 3-sulfino-l-alanine [mitochondrion] <=> l-aspartate(1-) [mitochondrion] + 3-sulfino-l-alanine [cytosol]. cysteinesulfinate-aspartate mitochondrial shuttle, encoded by Slc25a13 or Slc25a12.
- glycine betaine [mitochondrion] <=> glycine betaine [cytosol]. Glycine betaine transport via diffusion (mitochondria to cytosol), no gene assigned.
- glycolate c2h3o3 [mitochondrion] <=> glycolate c2h3o3 [cytosol]. Transport of Glycolate, Mitochondrial, no gene assigned.
- glycerol [cytosol] <=> glycerol [mitochondrion]. glycerol transport, no gene assigned.
- guanosine [cytosol] <=> guanosine [mitochondrion]. guanosine facilated transport in mitochondria, encoded by LOC100754792.
- gtp c10h12n5o14p3 [cytosol] <=> gtp c10h12n5o14p3 [mitochondrion]. GTP diffusion in mitochondrion, encoded by Slc25a36.
- hydrosulfide [cytosol] => hydrosulfide [mitochondrion]. Hydrogen sulfide diffusion between the cytosol and mitochondria, no gene assigned.
- H+ [cytosol] + (z,z,z)-7,10,13-hexadecatrienoic acid [mitochondrion] => H+ [mitochondrion] + (z,z,z)-7,10,13-hexadecatrienoic acid [cytosol]. Transport of 7, 10, 13-Hexadecatrienoic Acid into Cytosol, encoded by Ucp1.
- (25r)-3alpha,7alpha,12alpha-trihydroxy-5beta-cholestan-26-oyl coenzyme a [cytosol] <=> (25r)-3alpha,7alpha,12alpha-trihydroxy-5beta-cholestan-26-oyl coenzyme a [mitochondrion]. 7Alpha-Hydroxycholest-4-En-3-One 12Alpha-Hydroxylase, encoded by LOC100770995.
- cholate c [mitochondrion] => cholate c [cytosol]. Cholate Coenzyme A Ligase, encoded by Slc27a5 or Slc27a2.
- 3alpha,7alpha-dihydroxy-5beta-cholestanate [cytosol] <=> 3alpha,7alpha-dihydroxy-5beta-cholestanate [mitochondrion]. Propanoyl Coenzyme A C-Acyltransferase, encoded by LOC100754813 or Hadhb or Myo5b or Acaa2.
- H+ [cytosol] + l-glutamate(1-) [cytosol] + 3-sulfino-l-alanine [mitochondrion] => H+ [mitochondrion] + l-glutamate(1-) [mitochondrion] + 3-sulfino-l-alanine [cytosol]. HMR 3864, encoded by Slc25a13 or Slc25a12.
- iron (fe2+) [cytosol] => iron (fe2+) [mitochondrion]. HMR_5420, encoded by Slc25a37 or Slc25a28.
- H+ [cytosol] + succinyl coenzyme a [cytosol] <=> H+ [mitochondrion] + succinyl-coa [mitochondrion]. HMR 7757, encoded by Dbi.
- H+ [cytosol] + choloyl-coa(4-) [cytosol] <=> H+ [mitochondrion] + choloyl-coa(4-) [mitochondrion]. HMR 7758, encoded by Dbi.
- H+ [cytosol] + trans-delta-2-heptadecanoic acid [mitochondrion] => H+ [mitochondrion] + trans-delta-2-heptadecanoic acid [cytosol]. Transport of Trans-Delta-2-Heptadecanoic Acid, Mitochondrial, encoded by Ucp1.
- H+ [mitochondrial intermembrane space] => H+ [mitochondrion]. Uncoupling protein, encoded by Slc25a14 or Ucp3 or Ucp3 or LOC100758980 or Slc25a14 or Ucp1 or Slc25a27.
- indole 3 acetate c10h8no2 [cytosol] <=> indole 3 acetate c10h8no2 [mitochondrion]. Indole 3 acetate mitochondrial transport via diffusion, no gene assigned.
- inosine [cytosol] <=> inosine [mitochondrion]. inosine facilated transport in mitochondria, encoded by LOC100754792.
- itp c10h11n4o14p3 [cytosol] <=> itp(3-) [mitochondrion]. ITP diffusion in mitochondrion, encoded by Slc25a36.
- H+ [cytosol] + (s)-lactate [cytosol] <=> H+ [mitochondrion] + (s)-lactate [mitochondrion]. L-lactate transport, mitochondrial, encoded by Slc16a1.
- H+ [mitochondrion] + l-lysinium(1+) [cytosol] <=> H+ [cytosol] + l-lysinium(1+) [mitochondrion]. Lysine mitochondrial transport via ornithine carrier, encoded by Slc25a15.
- H+ [mitochondrion] + sodium [cytosol] <=> H+ [cytosol] + sodium (1+) [mitochondrion]. sodium proton antiporter (H:NA is 1:1), encoded by Slc9b2.
- 3 sodium [cytosol] + calcium(2+) [mitochondrion] <=> calcium [cytosol] + 3 sodium (1+) [mitochondrion]. calcium / sodium antiporter (1:3), mitochondrial, encoded by Slc8a3 or Slc8a1 or Slc8a2.
- amp c10h12n5o7p [cytosol] + calcium [cytosol] => amp c10h12n5o7p [mitochondrion] + calcium(2+) [mitochondrion]. AMP, calcium cotransport, encoded by Slc25a23 or Slc25a24 or Slc25a25.
- calcium [cytosol] => calcium(2+) [mitochondrion]. Calcium uptake, mitochondrial, encoded by (Vdac3 or Vdac1 or Vdac2) and Mcub and Mcu and Micu1 and Micu2.
- sodium [cytosol] + 2-hydroxyglutarate [cytosol] <=> sodium (1+) [mitochondrion] + 2-hydroxyglutarate [mitochondrion]. Transport of 2-hydroxyglutarate, Mitochondrial, no gene assigned.
- atp c10h12n5o13p3 [cytosol] + h2o [cytosol] + phosphatidylcholine [mitochondrion] => H+ [cytosol] + phosphate [cytosol] + adp c10h12n5o10p2 [cytosol] + phosphatidylcholine [cytosol]. phosphatidylcholine flippase, encoded by (Atp8a1 or Atp8a2 or Atp8b1 or Atp8b2 or Atp8b3 or Atp8b4 or Atp9b or Atp10a or Atp10b or Atp11a or Atp11b or Atp11c) and (Tmem30a or Tmem30b).
- atp c10h12n5o13p3 [cytosol] + h2o [cytosol] + protoheme c34h30fen4o4 [mitochondrion] => H+ [cytosol] + phosphate [cytosol] + adp c10h12n5o10p2 [cytosol] + protoheme c34h30fen4o4 [cytosol]. Heme transport to cytosol via ABC system, encoded by Abcb7.
- protoheme c34h30fen4o4 [mitochondrion] <=> protoheme c34h30fen4o4 [cytosol]. Heme transport to cytosol, no gene assigned.
- H+ [mitochondrion] + phenylpyruvate [mitochondrion] <=> H+ [cytosol] + phenylpyruvate [cytosol]. Transport of Phenylpyruvate via Proton Symport, Mitochondrial, encoded by Mpc1 or Mpc2.
- H+ [cytosol] + phosphate [cytosol] <=> H+ [mitochondrion] + phosphate [mitochondrion]. phosphate transporter, mitochondrial, encoded by Slc25a3.
- 9-octadecenoyl-coa; cis-9-octadecenoyl-coa [cytosol] <=> 9-octadecenoyl-coa; cis-9-octadecenoyl-coa [mitochondrion]. Postulated transport reaction, no gene assigned.
- pregnenolone [cytosol] <=> pregnenolone [mitochondrion]. pregnenolone intracellular transport, no gene assigned.
- atp c10h12n5o13p3 [cytosol] + h2o [cytosol] + phosphatidylserine [cytosol] => H+ [cytosol] + phosphate [cytosol] + adp c10h12n5o10p2 [cytosol] + phosphatidylserine [mitochondrion]. phosphatidylserine flippase, encoded by Atp8a2 or Atp10a or Atp8a1.
- H+ [cytosol] + pyruvate [cytosol] <=> pyruvate [mitochondrion] + H+ [mitochondrion]. pyruvate mitochondrial transport via proton symport, encoded by Slc16a1.
- pyruvate [cytosol] <=> pyruvate [mitochondrion]. pyruvate transport, mitochondrial, encoded by Mpc1 and Mpc2.
- sarcosine c3h7no2 [cytosol] <=> sarcosine c3h7no2 [mitochondrion]. Sarcosine transport (mitochondrial), no gene assigned.
- octadecenoate (n-c18:1); cis-9-octadecenoate [mitochondrion] <=> octadecenoate (n-c18:1) [extracellular space]. SameRxns016, no gene assigned.
- behenate, docosanoate [mitochondrion] <=> behenate, docosanoate [extracellular space]. SameRxns017, no gene assigned.
- hexacosanoyl-coa (n-c26:0coa) [mitochondrion] <=> hexacosanoyl coa n c260coa c47h82n7o17p3s [cytosol]. SameRxns023, no gene assigned.
- lignocerate; tetracosanoic acid [mitochondrion] <=> lignoceric acid [cytosol]. SameRxns024, no gene assigned.
- nervonyl coa; (z)-tetracos-15-enoyl coa [mitochondrion] <=> nervonyl coenzyme a [cytosol]. SameRxns026, no gene assigned.
- tetracosapentaenoyl coenzyme a, n-3 [mitochondrion] <=> tetracosapentaenoyl coenzyme a, n-3 [cytosol]. SameRxns029, no gene assigned.
- octadecanoate (n-c18:0) [mitochondrion] <=> octadecanoate (n-c18:0) [extracellular space]. SameRxns032, no gene assigned.
- arachidate [mitochondrion] <=> arachidic acid [extracellular space]. SameRxns033, no gene assigned.
- nmn c11h14n2o8p [mitochondrion] <=> nmn c11h14n2o8p [cytosol]. SameRxns088, no gene assigned.
- nicotinate d-ribonucleotide [mitochondrion] <=> nicotinate d-ribonucleotide [cytosol]. SameRxns090, no gene assigned.
- deamino-nad+ [mitochondrion] <=> deamino-nad+ [cytosol]. SameRxns091, no gene assigned.
- didp; 2'-deoxyinosine-5'-diphosphate(3-) [mitochondrion] <=> didp; 2'-deoxyinosine-5'-diphosphate(3-) [cytosol]. SameRxns100, no gene assigned.
- ditp(4-) [mitochondrion] <=> ditp(4-) [cytosol]. SameRxns101, no gene assigned.
- idp(3-) [mitochondrion] <=> idp c10h11n4o11p2 [cytosol]. SameRxns102, no gene assigned.
- IMP [mitochondrion] <=> imp c10h11n4o8p [extracellular space]. SameRxns105, no gene assigned.
- thiocyanate [mitochondrion] => thiocyanate [cytosol]. Thiocyanate transport via diffusion (mitochondrial), no gene assigned.
- H+ [cytosol] + 7z,10z-hexadecadienoic acid [mitochondrion] => H+ [mitochondrion] + 7z,10z-hexadecadienoic acid [cytosol]. Transport of 7Z, 10Z-Hexadecadienoic Acid into Cytosol, encoded by Ucp1.
- h2o [mitochondrion] + thiamin monophosphate [cytosol] <=> h2o [cytosol] + thiamin monophosphate [mitochondrion]. Thiamine monophosphate transport, mitochondrial, no gene assigned.
- 2 h2o [mitochondrion] + thiamine diphosphate [cytosol] => 2 h2o [cytosol] + thiamine diphosphate [mitochondrion]. Thiamine diphosphate transport in via anion antiport, mitochondria, encoded by Slc25a19.
- thymidine c10h14n2o5 [cytosol] <=> thymidine c10h14n2o5 [mitochondrion]. thymd transport, encoded by LOC100754792.
- uridine [cytosol] <=> uridine [mitochondrion]. Uridine facilitated transport in mitochondria, encoded by LOC100754792.
- Uridine 5'-triphosphate [cytosol] <=> Uridine 5'-triphosphate [mitochondrion]. UTP diffusion in mitochondrion, encoded by Slc25a36.
- ubiquinol-10 [mitochondrion] <=> ubiquinol-10 [cytosol]. transport of ubiquinol into cytosol, no gene assigned.
- ubiquinone-10 [cytosol] <=> ubiquinone-10 [mitochondrion]. transport of ubiquinone into mitochondria, no gene assigned.
- 3-phospho-d-glycerate [mitochondrion] => 3-phospho-d-glycerate [cytosol]. Postulated transport reaction, no gene assigned.
- folate [cytosol] => folate [mitochondrion]. Folate facilitated diffusion, mitochondrial, encoded by Slc25a32.
- pantetheine [mitochondrion] <=> pantetheine [cytosol]. Facilitated diffusion, no gene assigned.
- l-tyrosine [cytosol] => l-tyrosine [mitochondrion]. Tyrosine Vesicular transport, no gene assigned.
- l-cysteine [cytosol] => l-cysteine [mitochondrion]. Transport reaction, no gene assigned.
- H+ [cytosol] + l-phenylalanine [cytosol] => H+ [mitochondrion] + l-phenylalanine [mitochondrion]. Transport reaction, no gene assigned.
- trans-vaccenate [peroxisome] <=> trans-vaccenate [mitochondrion]. Transport of trans-vaccenate, mitochondrial, no gene assigned.
- cervonic acid, c22:6 n-3 [peroxisome] <=> cervonic acid, c22:6 n-3 [mitochondrion]. Transport of cervonic acid, mitochondrial, no gene assigned.
- c8:1fatty acyl-carnitine, derived from c18:4 [peroxisome] <=> c8:1fatty acyl-carnitine, derived from c18:4 [mitochondrion]. Transport of c8:1fatty acyl-carnitine, mitochondrial, no gene assigned.
- 5beta-cholestan-3alpha,7alpha,12alpha,24(s)-tetrol [cytosol] <=> 5beta-cholestan-3alpha,7alpha,12alpha,24(s)-tetrol [mitochondrion]. Transport of 5beta-cholestan-3alpha,7alpha,12alpha,24(s)-tetrol, mitochondrial, no gene assigned.
- 5beta-cholestane-3alpha,7alpha,24-triol [cytosol] <=> 5beta-cholestane-3alpha,7alpha,24-triol [mitochondrion]. Transport of 5beta-cholestane-3alpha,7alpha,24-triol, mitochondrial, no gene assigned.
- tetrahca [cytosol] <=> tetrahca [mitochondrion]. Transport of tetrahca, mitochondrial, no gene assigned.
- 3,7,24thca [cytosol] <=> 3,7,24thca [mitochondrion]. Transport of 3,7,24thca, mitochondrial, no gene assigned.
- (s)-lactaldehyde [cytosol] <=> (s)-lactaldehyde [mitochondrion]. HMR 8505, no gene assigned.
- (r)-s-lactoylglutathionate(1-) [cytosol] <=> (r)-s-lactoylglutathionate(1-) [mitochondrion]. HMR 8510, no gene assigned.
- indole 3 acetaldehyde c10h9no [cytosol] <=> indole 3 acetaldehyde c10h9no [mitochondrion]. HMR_8562, no gene assigned.
- phosphatidyl glycerol phosphate [mitochondrion] <=> phosphatidyl glycerol phosphate [cytosol]. Transport of Phosphatidyl Glycerol Phosphate, Mitochondrial, no gene assigned.
- phosphatidylglycerol(1-) [mitochondrion] <=> phosphatidylglycerol(1-) [cytosol]. Transport of Phosphatidylglycerol, Endoplasmatic Reticulum, no gene assigned.
- cardiolipin [cytosol] <=> cardiolipin [mitochondrion]. HMR 0587, no gene assigned.
- H+ [cytosol] + l-citrulline [mitochondrion] <=> l-citrulline [cytosol] + H+ [mitochondrion]. citrulline mitochondrial transport via proton antiport, encoded by Slc25a15.
- l-citrulline [cytosol] + H+ [cytosol] + ornithine [mitochondrion] <=> H+ [mitochondrion] + ornithine [cytosol] + l-citrulline [mitochondrion]. ornithine mitochondrial transport exchange with citrulline, encoded by Slc25a15 or LOC100758204.
- dadp c10h12n5o9p2 [cytosol] + dcdp c9h12n3o10p2 [mitochondrion] <=> dadp c10h12n5o9p2 [mitochondrion] + dcdp c9h12n3o10p2 [cytosol]. dADP transport via dCDP antiport, encoded by Slc25a19.
- dadp c10h12n5o9p2 [cytosol] + dgdp c10h12n5o10p2 [mitochondrion] <=> dgdp c10h12n5o10p2 [cytosol] + dadp c10h12n5o9p2 [mitochondrion]. dADP transport via dGDP antiport, encoded by Slc25a19.
- dadp c10h12n5o9p2 [mitochondrion] + dudp c9h11n2o11p2 [cytosol] => dadp c10h12n5o9p2 [cytosol] + dudp c9h11n2o11p2 [mitochondrion]. Transport of dUDP via dADP Antiport, encoded by Slc25a19.
- adp c10h12n5o10p2 [mitochondrion] + dadp c10h12n5o9p2 [cytosol] => adp c10h12n5o10p2 [cytosol] + dadp c10h12n5o9p2 [mitochondrion]. dADP transport via ADP antiport, encoded by Slc25a19.
- dadp c10h12n5o9p2 [mitochondrion] + dtdp c10h13n2o11p2 [cytosol] => dadp c10h12n5o9p2 [cytosol] + dtdp c10h13n2o11p2 [mitochondrion]. Transport of dTDP via dADP Antiport, encoded by Slc25a19.
- atp c10h12n5o13p3 [mitochondrion] + dadp c10h12n5o9p2 [cytosol] => atp c10h12n5o13p3 [cytosol] + dadp c10h12n5o9p2 [mitochondrion]. dADP transport via ATP antiport, encoded by Slc25a19.
- dadp c10h12n5o9p2 [mitochondrion] + dcdp c9h12n3o10p2 [cytosol] => dadp c10h12n5o9p2 [cytosol] + dcdp c9h12n3o10p2 [mitochondrion]. Transport of dCDP via dADP Antiport, encoded by Slc25a19.
- dadp c10h12n5o9p2 [cytosol] + dudp c9h11n2o11p2 [mitochondrion] <=> dadp c10h12n5o9p2 [mitochondrion] + dudp c9h11n2o11p2 [cytosol]. dADP transport via dUDP antiport, encoded by Slc25a19.
- dgdp c10h12n5o10p2 [cytosol] + dadp c10h12n5o9p2 [mitochondrion] => dadp c10h12n5o9p2 [cytosol] + dgdp c10h12n5o10p2 [mitochondrion]. Transport of dGDP via dADP Antiport, encoded by Slc25a19.
- dadp c10h12n5o9p2 [cytosol] + dtdp c10h13n2o11p2 [mitochondrion] <=> dadp c10h12n5o9p2 [mitochondrion] + dtdp c10h13n2o11p2 [cytosol]. dADP transport via dTDP antiport, encoded by Slc25a19.
- dadp c10h12n5o9p2 [mitochondrion] + dutp c9h11n2o14p3 [cytosol] => dadp c10h12n5o9p2 [cytosol] + dutp c9h11n2o14p3 [mitochondrion]. dUTP transport via dADP antiport, encoded by Slc25a19.
- dadp c10h12n5o9p2 [mitochondrion] + dttp c10h13n2o14p3 [cytosol] => dadp c10h12n5o9p2 [cytosol] + dttp c10h13n2o14p3 [mitochondrion]. dTTP transport via dADP antiport, encoded by Slc25a19.
- dctp c9h12n3o13p3 [cytosol] + dadp c10h12n5o9p2 [mitochondrion] => dadp c10h12n5o9p2 [cytosol] + dctp c9h12n3o13p3 [mitochondrion]. dCTP transport via dADP antiport, encoded by Slc25a19.
- dgtp c10h12n5o13p3 [cytosol] + dadp c10h12n5o9p2 [mitochondrion] => dadp c10h12n5o9p2 [cytosol] + dgtp c10h12n5o13p3 [mitochondrion]. dGTP transport via dADP antiport, encoded by Slc25a19.
- datp c10h12n5o12p3 [cytosol] + dadp c10h12n5o9p2 [mitochondrion] => dadp c10h12n5o9p2 [cytosol] + datp c10h12n5o12p3 [mitochondrion]. dATP transport via dADP antiport, encoded by Slc25a19.
- dtdp c10h13n2o11p2 [mitochondrion] + dudp c9h11n2o11p2 [cytosol] <=> dtdp c10h13n2o11p2 [cytosol] + dudp c9h11n2o11p2 [mitochondrion]. dUDP transport via dTDP antiport, encoded by Slc25a19.
- atp c10h12n5o13p3 [mitochondrion] + dtdp c10h13n2o11p2 [cytosol] => atp c10h12n5o13p3 [cytosol] + dtdp c10h13n2o11p2 [mitochondrion]. dTDP transport via ATP antiport, encoded by Slc25a19.
- dgdp c10h12n5o10p2 [mitochondrion] + dtdp c10h13n2o11p2 [cytosol] <=> dgdp c10h12n5o10p2 [cytosol] + dtdp c10h13n2o11p2 [mitochondrion]. dTDP transport via dGTP antiport, encoded by Slc25a19.
- dgdp c10h12n5o10p2 [mitochondrion] + dudp c9h11n2o11p2 [cytosol] <=> dgdp c10h12n5o10p2 [cytosol] + dudp c9h11n2o11p2 [mitochondrion]. dUDP transport via dGDP antiport, encoded by Slc25a19.
- dcdp c9h12n3o10p2 [cytosol] + dgdp c10h12n5o10p2 [mitochondrion] <=> dgdp c10h12n5o10p2 [cytosol] + dcdp c9h12n3o10p2 [mitochondrion]. dCDP transport via dGDP antiport, encoded by Slc25a19.
- dcdp c9h12n3o10p2 [mitochondrion] + dudp c9h11n2o11p2 [cytosol] <=> dcdp c9h12n3o10p2 [cytosol] + dudp c9h11n2o11p2 [mitochondrion]. dUDP transport via dCDP antiport, encoded by Slc25a19.
- dcdp c9h12n3o10p2 [mitochondrion] + dtdp c10h13n2o11p2 [cytosol] <=> dcdp c9h12n3o10p2 [cytosol] + dtdp c10h13n2o11p2 [mitochondrion]. dTDP transport via dCDP antiport, encoded by Slc25a19.
- dcdp c9h12n3o10p2 [cytosol] + dudp c9h11n2o11p2 [mitochondrion] => dcdp c9h12n3o10p2 [mitochondrion] + dudp c9h11n2o11p2 [cytosol]. Transport of dCDP via dUDP Antiport, encoded by Slc25a19.
- dgdp c10h12n5o10p2 [cytosol] + dcdp c9h12n3o10p2 [mitochondrion] => dcdp c9h12n3o10p2 [cytosol] + dgdp c10h12n5o10p2 [mitochondrion]. Transport of dGDP via dCDP Antiport, encoded by Slc25a19.
- dcdp c9h12n3o10p2 [cytosol] + dtdp c10h13n2o11p2 [mitochondrion] => dcdp c9h12n3o10p2 [mitochondrion] + dtdp c10h13n2o11p2 [cytosol]. Transport of dCDP via dTDP Antiport, encoded by Slc25a19.
- datp c10h12n5o12p3 [cytosol] + dcdp c9h12n3o10p2 [mitochondrion] => datp c10h12n5o12p3 [mitochondrion] + dcdp c9h12n3o10p2 [cytosol]. dATP transport via dCDP antiport, encoded by Slc25a19.
- adp c10h12n5o10p2 [mitochondrion] + dcdp c9h12n3o10p2 [cytosol] => adp c10h12n5o10p2 [cytosol] + dcdp c9h12n3o10p2 [mitochondrion]. dCDP transport via ADP antiport, encoded by Slc25a19.
- dcdp c9h12n3o10p2 [mitochondrion] + dutp c9h11n2o14p3 [cytosol] => dcdp c9h12n3o10p2 [cytosol] + dutp c9h11n2o14p3 [mitochondrion]. dUTP transport via dCDP antiport, encoded by Slc25a19.
- atp c10h12n5o13p3 [mitochondrion] + dcdp c9h12n3o10p2 [cytosol] => atp c10h12n5o13p3 [cytosol] + dcdp c9h12n3o10p2 [mitochondrion]. dCDP transport via ATP antiport, encoded by Slc25a19.
- dcdp c9h12n3o10p2 [mitochondrion] + dttp c10h13n2o14p3 [cytosol] => dcdp c9h12n3o10p2 [cytosol] + dttp c10h13n2o14p3 [mitochondrion]. dTTP transport via dCDP antiport, encoded by Slc25a19.
- dctp c9h12n3o13p3 [cytosol] + dcdp c9h12n3o10p2 [mitochondrion] => dctp c9h12n3o13p3 [mitochondrion] + dcdp c9h12n3o10p2 [cytosol]. dCTP transport via dCDP antiport, encoded by Slc25a19.
- dgtp c10h12n5o13p3 [cytosol] + dcdp c9h12n3o10p2 [mitochondrion] => dgtp c10h12n5o13p3 [mitochondrion] + dcdp c9h12n3o10p2 [cytosol]. dGTP transport via dCDP antiport, encoded by Slc25a19.
- adp c10h12n5o10p2 [mitochondrion] + dtdp c10h13n2o11p2 [cytosol] => adp c10h12n5o10p2 [cytosol] + dtdp c10h13n2o11p2 [mitochondrion]. dTDP transport via ADP antiport, encoded by Slc25a19.
- dgdp c10h12n5o10p2 [cytosol] + dtdp c10h13n2o11p2 [mitochondrion] => dgdp c10h12n5o10p2 [mitochondrion] + dtdp c10h13n2o11p2 [cytosol]. Transport of dGDP via dTDP Antiport, encoded by Slc25a19.
- dgdp c10h12n5o10p2 [mitochondrion] + dutp c9h11n2o14p3 [cytosol] => dgdp c10h12n5o10p2 [cytosol] + dutp c9h11n2o14p3 [mitochondrion]. dUTP transport via dGDP antiport, encoded by Slc25a19.
- atp c10h12n5o13p3 [mitochondrion] + dgdp c10h12n5o10p2 [cytosol] => atp c10h12n5o13p3 [cytosol] + dgdp c10h12n5o10p2 [mitochondrion]. dGDP transport via ATP antiport, encoded by Slc25a19.
- dgdp c10h12n5o10p2 [mitochondrion] + dttp c10h13n2o14p3 [cytosol] => dgdp c10h12n5o10p2 [cytosol] + dttp c10h13n2o14p3 [mitochondrion]. dTTP transport via dGDP antiport, encoded by Slc25a19.
- dgdp c10h12n5o10p2 [cytosol] + dudp c9h11n2o11p2 [mitochondrion] => dgdp c10h12n5o10p2 [mitochondrion] + dudp c9h11n2o11p2 [cytosol]. Transport of dGDP via dUDP Antiport, encoded by Slc25a19.
- dctp c9h12n3o13p3 [cytosol] + dgdp c10h12n5o10p2 [mitochondrion] => dgdp c10h12n5o10p2 [cytosol] + dctp c9h12n3o13p3 [mitochondrion]. dCTP transport via dGDP antiport, encoded by Slc25a19.
- adp c10h12n5o10p2 [mitochondrion] + dgdp c10h12n5o10p2 [cytosol] => adp c10h12n5o10p2 [cytosol] + dgdp c10h12n5o10p2 [mitochondrion]. Mitochondrial Carrier (MC) TCDB:2.A.29.16.1, encoded by Slc25a19.
- dgtp c10h12n5o13p3 [cytosol] + dgdp c10h12n5o10p2 [mitochondrion] => dgdp c10h12n5o10p2 [cytosol] + dgtp c10h12n5o13p3 [mitochondrion]. dGTP transport via dGDP antiport, encoded by Slc25a19.
- datp c10h12n5o12p3 [cytosol] + dgdp c10h12n5o10p2 [mitochondrion] => dgdp c10h12n5o10p2 [cytosol] + datp c10h12n5o12p3 [mitochondrion]. dATP transport via dGDP antiport, encoded by Slc25a19.
- adp c10h12n5o10p2 [mitochondrion] + dudp c9h11n2o11p2 [cytosol] => adp c10h12n5o10p2 [cytosol] + dudp c9h11n2o11p2 [mitochondrion]. dUDP transport via ADP antiport, encoded by Slc25a19.
- dtdp c10h13n2o11p2 [cytosol] + dudp c9h11n2o11p2 [mitochondrion] => dtdp c10h13n2o11p2 [mitochondrion] + dudp c9h11n2o11p2 [cytosol]. Transport of dTDP via dUDP Antiport, encoded by Slc25a19.
- dtdp c10h13n2o11p2 [mitochondrion] + dutp c9h11n2o14p3 [cytosol] => dtdp c10h13n2o11p2 [cytosol] + dutp c9h11n2o14p3 [mitochondrion]. dUTP transport via dTDP antiport, encoded by Slc25a19.
- dtdp c10h13n2o11p2 [mitochondrion] + dttp c10h13n2o14p3 [cytosol] => dtdp c10h13n2o11p2 [cytosol] + dttp c10h13n2o14p3 [mitochondrion]. dTTP transport via dTDP antiport, encoded by Slc25a19.
- datp c10h12n5o12p3 [cytosol] + dtdp c10h13n2o11p2 [mitochondrion] => datp c10h12n5o12p3 [mitochondrion] + dtdp c10h13n2o11p2 [cytosol]. dATP transport via dTDP antiport, encoded by Slc25a19.
- dgtp c10h12n5o13p3 [cytosol] + dtdp c10h13n2o11p2 [mitochondrion] => dgtp c10h12n5o13p3 [mitochondrion] + dtdp c10h13n2o11p2 [cytosol]. dGTP transport via dTDP antiport, encoded by Slc25a19.
- atp c10h12n5o13p3 [mitochondrion] + dudp c9h11n2o11p2 [cytosol] => atp c10h12n5o13p3 [cytosol] + dudp c9h11n2o11p2 [mitochondrion]. dUDP transport via ATP antiport, encoded by Slc25a19.
- dudp c9h11n2o11p2 [mitochondrion] + dutp c9h11n2o14p3 [cytosol] => dudp c9h11n2o11p2 [cytosol] + dutp c9h11n2o14p3 [mitochondrion]. dUTP transport via dUDP antiport, encoded by Slc25a19.
- dudp c9h11n2o11p2 [mitochondrion] + dttp c10h13n2o14p3 [cytosol] => dudp c9h11n2o11p2 [cytosol] + dttp c10h13n2o14p3 [mitochondrion]. dTTP transport via dUDP antiport, encoded by Slc25a19.
- datp c10h12n5o12p3 [cytosol] + dudp c9h11n2o11p2 [mitochondrion] => datp c10h12n5o12p3 [mitochondrion] + dudp c9h11n2o11p2 [cytosol]. dATP transport via dUDP antiport, encoded by Slc25a19.
- dctp c9h12n3o13p3 [cytosol] + dudp c9h11n2o11p2 [mitochondrion] => dctp c9h12n3o13p3 [mitochondrion] + dudp c9h11n2o11p2 [cytosol]. dCTP transport via dUDP antiport, encoded by Slc25a19.
- dgtp c10h12n5o13p3 [cytosol] + dudp c9h11n2o11p2 [mitochondrion] => dgtp c10h12n5o13p3 [mitochondrion] + dudp c9h11n2o11p2 [cytosol]. dGTP transport via dUDP antiport, encoded by Slc25a19.
- H+ [cytosol] + calciol; (+)-vitamin d3 [cytosol] <=> H+ [mitochondrion] + calciol; (+)-vitamin d3 [mitochondrion]. HMR_2116, encoded by Fosl1.
- calciol; (+)-vitamin d3 [mitochondrion] <=> calciol; (+)-vitamin d3 [cytosol]. Vitamin D3 transport from mitochondria, encoded by Fosl1.
- H+ [cytosol] + 2-oxobutanoate [cytosol] => H+ [mitochondrion] + 2-oxobutanoate [mitochondrion]. TCDB:2.A.1.13.5 TCDB:2.A.1.13.1, encoded by Slc16a7 or Slc16a1.
- H+ [cytosol] + 2-oxobutanoate [mitochondrion] => H+ [mitochondrion] + 2-oxobutanoate [cytosol]. TCDB:2.A.1.13.5 TCDB:2.A.1.13.1, encoded by Slc16a7 or Slc16a1.

Subsystem: TRANSPORT, MITOCHONDRIAL